One subsystem of 39950.6 (emmamglass/ProbioticsAndWomensHealth), a genome-scale metabolic model of Dialister pneumosintes: 10 reactions and 6 genes.
The model file names no subsystems; reactions are grouped by the subsystem or pathway that their identifiers have in BiGG, VMH, KEGG or MetaCyc, so a group may be only a fragment of its pathway.
Identifiers like dpn:BCB69_00750 are KEGG genes, often of other species, which seem to stand in for this genome's matching genes.

1. CoA:apo-[acyl-carrier-protein] pantetheinephosphotransferase, EC 2.7.8.-, 2.7.8.7
   apo-ACP + CoA ⇌ Adenosine 3-5-bisphosphate + ACP  (cytosol)
   Genes: dpn:BCB69_00750

2. ATP:pantothenate 4'-phosphotransferase, EC 2.7.1.33, 2.7.1.34
   Pantetheine + ATP ⇌ Phosphopantetheine + ADP + H+  (cytosol)
   Genes: dpn:BCB69_04095

3. Dephospho-CoA nucleotidohydrolase, EC 3.6.1.9
   H2O + Dephospho-CoA ⇌ AMP + 2 H+ + Phosphopantetheine  (cytosol)
   Genes: vsp:VS_2610

4. Pantetheine-Phosphate Adenylyltransferase, EC 2.7.7.3
   ATP + Phosphopantetheine → PPi + Dephospho-CoA  (cytosol)
   Genes: dpn:BCB69_01675

5. Dephospho-Coa Kinase, EC 2.7.1.24
   Dephospho-CoA + ATP → ADP + CoA + H+  (cytosol)
   Genes: dpn:BCB69_04520

6. ATP:pantothenate 4'-phosphotransferase, EC 2.7.1.33
   N-Pantothenoylcysteine + ATP ⇌ (R)-4'-Phosphopantothenoyl-L-cysteine + ADP + H+  (cytosol)
   Genes: dpn:BCB69_04095

7. N-[(R)-4'-Phosphopantothenoyl]-L-cysteine carboxy-lyase, EC 4.1.1.36
   (R)-4'-Phosphopantothenoyl-L-cysteine + H+ → CO2 + Phosphopantetheine  (cytosol)
   Genes: dpn:BCB69_02485

8. ATP:pantothenate 4-phosphotransferase
   H2O [cytosol] + ATP [cytosol] + PAN [extracellular] → ADP [cytosol] + Phosphate [cytosol] + H+ [cytosol] + PAN [cytosol]

9. ATP:pantothenate 4'-phosphotransferase, EC 2.7.1.33
   PAN + ATP ⇌ 4-phosphopantothenate + ADP + H+  (cytosol)
   Genes: dpn:BCB69_04095

10. (R)-4'-Phosphopantothenate:L-Cysteine Ligase, EC 6.3.2.5
   L-Cysteine + 4-phosphopantothenate + CTP → PPi + CMP + 2 H+ + (R)-4'-Phosphopantothenoyl-L-cysteine  (cytosol)
   Genes: dpn:BCB69_02485

Genes: dpn:BCB69_00750, dpn:BCB69_04095, dpn:BCB69_04520, vsp:VS_2610, dpn:BCB69_01675, dpn:BCB69_02485

Subsystem: Pantothenate and CoA biosynthesis